adenosine deoxyribonucleotides de novo biosynthesis II in an organism or community that the file does not name
Subsystem of GCA_002222615.2 (dienerlab/2026_strain_course), a genome-scale metabolic model of an organism or community that the file does not name. It holds 16 reactions and 2 genes.

- ATP + 2'-Deoxy-5-hydroxymethylcytidine-5'-diphosphate ⇌ ADP + 2'-Deoxy-5-hydroxymethylcytidine-5'-triphosphate in the cytosol. ATP:2'-deoxy-5-hydroxymethylcytidine-5'-diphosphate phosphotransferase (EC 2.7.4.6), encoded by CP022412_2_1235.
- ATP + UDP ⇌ ADP + UTP in the cytosol. ATP:UDP phosphotransferase (EC 2.7.4.6), encoded by CP022412_2_1235.
- H+ + UTP + Formate → CO2 + H2O + dUTP in the cytosol. Anaerobic Uridine desoxribonucleotide-triphosphate reductase (EC 1.1.98.6), encoded by CP022412_2_3500.
- ATP + dUDP ⇌ ADP + dUTP in the cytosol. ATP:dUDP phosphotransferase (EC 2.7.4.6), encoded by CP022412_2_1235.
- ATP + GDP ⇌ ADP + GTP in the cytosol. ATP:GDP phosphotransferase (EC 2.7.4.6), encoded by CP022412_2_1235.
- ATP + NDP ⇌ ADP + NTP in the cytosol. ATP:nucleoside-diphosphate phosphotransferase (EC 2.7.4.6), encoded by CP022412_2_1235.
- ATP + CDP ⇌ ADP + CTP in the cytosol. ATP:CDP phosphotransferase (EC 2.7.4.6), encoded by CP022412_2_1235.
- H+ + Formate + CTP → CO2 + H2O + dCTP in the cytosol. Anaerobic Cytosine desoxribonucleotide-triphosphate reductase (EC 1.1.98.6), encoded by CP022412_2_3500.
- ATP + dCDP ⇌ ADP + dCTP in the cytosol. ATP:dCDP phosphotransferase (EC 2.7.4.6), encoded by CP022412_2_1235.
- ATP + IDP ⇌ ADP + ITP in the cytosol. ATP:IDP phosphotransferase (EC 2.7.4.6), encoded by CP022412_2_1235.
- ATP + dADP ⇌ ADP + dATP in the cytosol. ATP:dADP phosphotransferase (EC 2.7.4.6), encoded by CP022412_2_1235.
- ATP + dGDP ⇌ ADP + dGTP in the cytosol. ATP:dGDP phosphotransferase (EC 2.7.4.6), encoded by CP022412_2_1235.
- ATP + dTDP ⇌ ADP + TTP in the cytosol. ATP:dTDP phosphotransferase (EC 2.7.4.6), encoded by CP022412_2_1235.
- ATP + dIDP ⇌ ADP + dITP in the cytosol. ATP:dIDP phosphotransferase (EC 2.7.4.6), encoded by CP022412_2_1235.
- H+ + ATP + Formate → CO2 + H2O + dATP in the cytosol. Anaerobic Adenosine desoxribonucleotide-triphosphate reductase (EC 1.1.98.6), encoded by CP022412_2_3500.
- H+ + Formate + GTP → CO2 + H2O + dGTP in the cytosol. Anaerobic Guanine desoxribonucleotide-triphosphate reductase (EC 1.1.98.6), encoded by CP022412_2_3500.